Carbon fixation in photosynthetic organisms in Atopobium sp. UBA2090
Subsystem of 1946066.0 (lanl/friendlyNets), a genome-scale metabolic model of Atopobium sp. UBA2090. It holds 4 reactions and 10 genes.
The model file names no subsystems; reactions are grouped by the subsystem or pathway that their identifiers have in BiGG, VMH, KEGG or MetaCyc, so a group may be only a fragment of its pathway.

1. Sedoheptulose 1,7-bisphosphate D-glyceraldehyde-3-phosphate-lyase, EC 4.1.2.-, 4.1.2.13
   Sedoheptulose 1,7-bisphosphate <=> D-Erythrose4-phosphate + Glycerone-phosphate  (cytosol)
   Genes: QUC04523.1

2. D-Fructose 6-phosphate:D-glyceraldehyde-3-phosphate glycolaldehyde transferase, EC 2.2.1.1
   D-fructose-6-phosphate + Glyceraldehyde3-phosphate <=> D-Xylulose5-phosphate + D-Erythrose4-phosphate  (cytosol)
   Genes: QUC02877.1 or QUC02319.1 or QUC03202.1 or QUC03514.1 or QUC03513.1 or QUC02876.1 or QUC02320.1 or QUC05011.1

3. D-fructose-6-phosphate D-erythrose-4-phosphate-lyase (adding phosphate; acetyl-phosphate-forming), EC 4.1.2.22
   Phosphate + D-fructose-6-phosphate => H2O + Acetylphosphate + D-Erythrose4-phosphate  (cytosol)
   Genes: QUC02869.1

4. D-fructose-6-phosphate D-erythrose-4-phosphate-lyase (adding phosphate, acetyl-phosphate-forming), EC 4.1.2.22
   6-O-phosphonato-beta-D-fructofuranose + Phosphate => H2O + Acetylphosphate + D-Erythrose4-phosphate  (cytosol)

Genes: QUC04523.1, QUC02869.1, QUC02877.1, QUC02319.1, QUC03202.1, QUC03514.1, QUC03513.1, QUC02876.1, QUC02320.1, QUC05011.1